Starch and sucrose metabolism in Streptococcus agalactiae FSL S3 003
Subsystem of AGORA2 Streptococcus agalactiae FSL S3 003, a genome-scale metabolic model of Streptococcus agalactiae FSL S3 003, version 2.01. It holds 19 reactions and 12 genes.

- H2O + Sucrose 6-phosphate → D-Fructose + D-Glucose 6-phosphate in the cytosol. beta-fructofuranosidase (EC 3.2.1.26), no gene assigned.
- ADP alpha-D-glucoside(2-) → ADP + Glycogen + H+ in the cytosol. glycogen synthase (ADPGlc) (EC 2.4.1.21), encoded by SAG0048_RS113635.
- Glycogen + phosphate → D-Glucose 1-phosphate in the cytosol. glycogen phosphorylase, encoded by SAG0048_RS115780 or glgP [WP_000197731.1].
- 3-Phospho-D-glyceroyl phosphate + D-Glucose 1-phosphate → 3-Phospho-D-glycerate + Alpha-D-Glucose 1,6-bisphosphate in the cytosol. 3 phospho D glyceroyl phosphate alpha D glucose 1 phosphate 6 phosphotransferase, encoded by SAG0048_RS113355.
- 2 D-Glucose 1-phosphate + H+ → Alpha-D-Glucose 1,6-bisphosphate + D-glucose in the cytosol. D Glucose 1 phosphate D glucose 1 phosphate 6 phosphotransferase irreversible, encoded by WP_001062640.1.
- 2 Sucrose ⇌ 1F-beta-D-Fructosylsucrose + D-glucose in the cytosol. Sucrose:sucrose 1F-beta-D-fructosyltransferase, encoded by SAG0048_RS119355 or QOR44_RS01680 [WP_000276183.1].
- maltopentaose + phosphate ⇌ D-Glucose 1-phosphate + Maltotetraose in the cytosol. Maltodextrin phosphorylase (maltopentaose) (EC 2.4.1.1), encoded by glgP [WP_000197731.1] or SAG0048_RS115780.
- Maltohexaose + phosphate ⇌ D-Glucose 1-phosphate + maltopentaose in the cytosol. Maltodextrin phosphorylase (maltohexaose) (EC 2.4.1.1), encoded by SAG0048_RS115780 or glgP [WP_000197731.1].
- maltoheptaose + phosphate ⇌ D-Glucose 1-phosphate + Maltohexaose in the cytosol. Maltodextrin phosphorylase (maltoheptaose) (EC 2.4.1.1), encoded by SAG0048_RS115780 or glgP [WP_000197731.1].
- Maltose + Maltohexaose → D-glucose + maltoheptaose in the cytosol. Amylomaltase (maltohexaose) (EC 2.4.1.25), encoded by SAG0048_RS115785.
- Maltose + maltopentaose → D-glucose + Maltohexaose in the cytosol. Amylomaltase (maltopentaose) (EC 2.4.1.25), encoded by SAG0048_RS115785.
- Maltose + Maltotetraose → D-glucose + maltopentaose in the cytosol. Amylomaltase (maltotetraose) (EC 2.4.1.25), encoded by SAG0048_RS115785.
- H2O + Maltose 6-phosphate → D-Glucose 6-phosphate + D-glucose in the cytosol. maltose-6-phosphate hydrolase (EC 3.2.1.122), no gene assigned.
- H2O + maltotriose → D-glucose + Maltose in the cytosol. Maltodextrin Glucosidase (Maltotriose) (EC 3.2.1.20), no gene assigned.
- Maltose + maltotriose → D-glucose + Maltotetraose in the cytosol. Amylomaltase (maltotriose) (EC 2.4.1.25), encoded by SAG0048_RS115785.
- Acetyl-CoA + Maltose ⇌ Acetyl-maltose + CoA in the cytosol. maltose O-acetyltransferase (EC 2.3.1.79), encoded by SAG0048_RS120085.
- 399 H2O + pullulan (n=1200 repeat units, alpha-1,4 and alph-1,6 bounds) → 400 maltotriose in the extracellular space. pullulane hydrolysis by alpha-1,6 pullulanase and alpha-amylase (EC 3.2.1.41), no gene assigned.
- H2O + alpha,alpha-Trehalose 6-phosphate → D-Glucose 6-phosphate + D-glucose in the cytosol. trehalose-6-phosphate hydrolase (EC 3.2.1.93), encoded by SAG0048_RS120900.
- H2O + Trehalose → 2 D-glucose in the cytosol. Alpha, Alpha-Trehalase (EC 3.2.1.28), encoded by SAG0048_RS114390 or WP_000966715.1.

Genes: SAG0048_RS115785, SAG0048_RS113355, WP_001062640.1, SAG0048_RS115780, glgP, SAG0048_RS113635, SAG0048_RS120085, SAG0048_RS119355, QOR44_RS01680, SAG0048_RS120900, SAG0048_RS114390, WP_000966715.1